Citrate cycle (TCA cycle) in Gardnerella vaginalis
Subsystem of 2702.332 (emmamglass/Gardnerella_Pangenome), a genome-scale metabolic model of Gardnerella vaginalis. It holds 3 reactions and 4 genes.
The model file names no subsystems; reactions are grouped by the subsystem or pathway that their identifiers have in BiGG, VMH, KEGG or MetaCyc, so a group may be only a fragment of its pathway.
The model names genes by KEGG entries, such as gva:HMPREF0424_0867. These are probably homologs, not this organism's own genes.

- Succinate + Q <=> Fumarate + QH2 in the cytosol. Complex_II (EC 1.3.5.1), encoded by gva:HMPREF0424_0867 or gva:HMPREF0424_0636.
- L-Malate <=> H2O + Fumarate in the cytosol. Fumarate Hydratase (EC 4.2.1.2), encoded by ccv:CCV52592_0433.
- L-Malate + NAD <=> Oxaloacetate + NADH + H+ in the cytosol. Malate Dehydrogenase (Nad) (EC 1.1.1.299, 1.1.1.37), encoded by gva:HMPREF0424_0584.